blankName (saracardoso/Metabolic_Models): Tricarboxylic acid cycle and glyoxylate/dicarboxylate metabolism
Organism: Homo sapiens
47 reactions and 53 genes.

- H+ + oxalosuccinate → AKG + CO2 in the cytosol. MAR04111 (EC 1.1.1.42), encoded by IDH1 or IDH2. PMID 16489927, 9866202.
- H+ + oxalosuccinate → AKG + CO2 in the mitochondria. MAR04112 (EC 1.1.1.42), encoded by IDH1 or IDH2. PMID 16489927, 9866202.
- AKG + H+ + thiamin-PP → 3-carboxy-1-hydroxypropyl-ThPP + CO2 in the mitochondria. MAR04209 (EC 1.2.4.2), encoded by OGDH or DHTKD1 or OGDHL. PMID 10676873, 3207422. Closed in the default model.
- 3-carboxy-1-hydroxypropyl-ThPP + lipoamide → S-succinyldihydrolipoamide + thiamin-PP in the mitochondria. MAR06413 (EC 1.2.4.2), encoded by OGDH or DHTKD1 or OGDHL. PMID 10676873. Closed in the default model.
- CoA + S-succinyldihydrolipoamide → dihydrolipoamide + succinyl-CoA in the mitochondria. MAR06414 (EC 2.3.1.61), encoded by DLST. PMID 8076640, 9620315. Closed in the default model.
- acetoacetate + succinyl-CoA → acetoacetyl-CoA + succinate in the mitochondria. MAR03787 (EC 2.8.3.5), encoded by OXCT1 or OXCT2. PMID 8751852. Closed in the default model.
- CoA + GTP + succinate ⇌ GDP + Pi + succinyl-CoA in the mitochondria. MAR04147 (EC 6.2.1.4), encoded by (SUCLG1 and SUCLG2) or (SUCLA2 and SUCLG1). PMID 2943604, 3422742, 3956747, 9765291.
- ADP + Pi + succinyl-CoA ⇌ ATP + CoA + succinate in the mitochondria. MAR04152 (EC 6.2.1.5), encoded by (SUCLG1 and SUCLG2) or (SUCLA2 and SUCLG1). PMID 2943604, 3956747, 9765291.
- fumarate + ubiquinol ⇌ succinate + ubiquinone in the mitochondria. MAR04652 (EC 1.3.5.1), encoded by SDHA and SDHB and SDHC and SDHD. PMID 2843227.
- FADH2 + fumarate ⇌ FAD + succinate in the mitochondria. MAR08743 (EC 1.3.5.1), encoded by SDHA and SDHB and SDHC and SDHD.
- AKG + CoA + NAD+ → CO2 + NADH + succinyl-CoA in the mitochondria. MAR05297 (EC 1.2.4.2), encoded by DLD and OGDH and DLST. PMID 18004749, 18206986, 3207422.
- AKG + H+ + lipoamide → CO2 + S-succinyldihydrolipoamide in the mitochondria. MAR06411 (EC 1.2.4.2), encoded by OGDH or DHTKD1 or OGDHL. PMID 10676873. Closed in the default model.
- H+ + oxalosuccinate → AKG + CO2 in the peroxisome. MAR04113 (EC 1.1.1.42), encoded by IDH1 or IDH2. PMID 16489927, 9866202.
- ATP + citrate + CoA → acetyl-CoA + ADP + OAA + Pi in the cytosol. MAR04149 (EC 2.3.3.8), encoded by ACLY. PMID 1371749, 7417478. Closed in the default model.
- H+ + NADH + OAA ⇌ malate + NAD+ in the cytosol. MAR04139 (EC 1.1.1.37), encoded by MDH1 or MDH1B. PMID 6625603, 7305925.
- fumarate + H2O → malate in the cytosol. MAR04408 (EC 4.2.1.2), encoded by FH. PMID 7287666. Closed in the default model.
- fumarate + H2O → malate in the mitochondria. MAR04410 (EC 4.2.1.2), encoded by FH. PMID 7287666. Closed in the default model.
- H+ + NADH + OAA ⇌ malate + NAD+ in the mitochondria. MAR04141 (EC 1.1.1.37), encoded by MDH2. PMID 6625603, 7305925.
- citrate ⇌ isocitrate in the cytosol. MAR04454 (EC 4.2.1.3), encoded by ACO1 or IREB2. PMID 15263083, 16511074.
- isocitrate + NADP+ → AKG + CO2 + NADPH in the cytosol. MAR00710 (EC 1.1.1.42), encoded by IDH1 or IDH2. PMID 10521434, 15173171.
- H+ + NADPH + oxalosuccinate ⇌ isocitrate + NADP+ in the cytosol. MAR04585 (EC 1.1.1.42), encoded by IDH1 or IDH2. PMID 10521434, 16489927, 9866202.
- cis-aconitate + H2O → citrate in the mitochondria. MAR04458 (EC 4.2.1.3), encoded by ACO2 or ACO1. PMID 15263083, 16511074. Closed in the default model.
- citrate + CoA + H+ ⇌ acetyl-CoA + H2O + OAA in the mitochondria. MAR04145 (EC 2.3.3.1, 2.3.3.3), encoded by CS. PMID 12549038.
- citrate ⇌ isocitrate in the mitochondria. MAR04456 (EC 4.2.1.3), encoded by ACO2 or ACO1. PMID 15263083, 16511074.
- isocitrate + NAD+ → AKG + CO2 + NADH in the mitochondria. MAR03957 (EC 1.1.1.41), encoded by IDH3G or IDH3B or IDH3A.
- isocitrate + NADP+ → AKG + CO2 + NADPH in the mitochondria. MAR03958 (EC 1.1.1.42), encoded by IDH1 or IDH2.
- H+ + NADPH + oxalosuccinate ⇌ isocitrate + NADP+ in the mitochondria. MAR04586 (EC 1.1.1.42), encoded by IDH1 or IDH2. PMID 10521434, 16489927, 9866202.
- H+ + NADH + oxalosuccinate ⇌ isocitrate + NAD+ in the mitochondria. MAR04588 (EC 1.1.1.42), encoded by IDH1 or IDH2. PMID 10521434, 16489927, 18484410, 9866202.
- citrate → acetate + OAA in the mitochondria. MAR05294 (EC 4.1.-.-), encoded by CLYBL. PMID 11741334. Closed in the default model.
- H+ + hydroxypyruvate + NADPH → glycerate + NADP+ in the cytosol. MAR04465 (EC 1.1.1.79, 1.1.1.81), encoded by GRHPR. PMID 2689175, 4835376, 8120891, 9463747.
- ATP + glycerate → 2-phospho-D-glycerate + ADP + H+ in the cytosol. MAR08781, no gene assigned. Closed in the default model.
- H+ + NADPH + oxalosuccinate ⇌ isocitrate + NADP+ in the peroxisome. MAR04587 (EC 1.1.1.42), encoded by IDH1 or IDH2. PMID 10521434, 16489927, 9866202.
- cis-aconitate + H2O → isocitrate in the mitochondria. MAR04589 (EC 4.2.1.3), encoded by ACO2 or ACO1. PMID 15263083, 16511074. Closed in the default model.
- glycolate + O2 → glyoxalate + H2O2 in the peroxisome. MAR07706 (EC 1.1.3.15), encoded by HAO1 or HAO2. Closed in the default model.
- glyoxalate + H2O + O2 → H+ + H2O2 + oxalate in the peroxisome. MAR07704 (EC 1.1.3.15), encoded by HAO1 or HAO2. Closed in the default model.
- ATP + D-xylulose → ADP + D-xylulose-1-phosphate + H+ in the cytosol. MAR08772 (EC 2.7.1.3), encoded by KHK. Closed in the default model.
- D-xylulose-1-phosphate → DHAP + glycolaldehyde in the cytosol. MAR08773 (EC 4.1.2.13), encoded by ALDOC or ALDOB or ALDOA or LOC112694756. Closed in the default model.
- glycolaldehyde + H2O + NAD+ → glycolate + 2 H+ + NADH in the cytosol. MAR08775 (EC 1.2.1.4, 1.2.1.5), encoded by ALDH3B1 or ALDH3A2 or ALDH3A1 or ALDH3B2 or ALDH9A1 or ALDH7A1 or ALDH1A3. Closed in the default model.
- H+ + hydroxypyruvate → CO2 + glycolaldehyde in the cytosol. MAR08774, no gene assigned. Closed in the default model.
- H+ + hydroxypyruvate → CO2 + glycolaldehyde in the mitochondria. MAR08777, no gene assigned. Closed in the default model.
- glycolaldehyde + H2O + NAD+ → glycolate + 2 H+ + NADH in the mitochondria. MAR08778 (EC 1.2.1.3), encoded by ALDH3A2 or ALDH2 or ALDH1B1 or ALDH9A1 or ALDH7A1. Closed in the default model.
- glyoxalate + H+ + NADPH → glycolate + NADP+ in the mitochondria. MAR08779, encoded by GRHPR.
- glyoxalate + H2O + NAD+ → 2 H+ + NADH + oxalate in the cytosol. MAR08780 (EC 1.1.1.27), encoded by LDHB or UEVLD or LDHC or LDHAL6A or LDHD or LDHAL6B.
- H+ + hydroxypyruvate + NADH → glycerate + NAD+ in the cytosol. MAR08782 (EC 1.1.1.79, 1.1.1.81), encoded by GRHPR.
- 3 H+ + 2 hydroxypyruvate + NADH → NAD+ + 2 (S)-Glycerate in the cytosol. Hydroxypyruvate Reductase (NADH) (EC 1.1.1.27), encoded by (LDHB and LDHA) or LDHB or LDHA or LDHC or LDHAL6A or LDHD or LDHAL6B. PMID 14635115, 5635456.
- NAD+ + malate → H+ + NADH + OAA in the peroxisome. Malate Dehydrogenase, Peroxisomal, no gene assigned. PMID 17173541. Closed in the default model.
- citrate → acetate + OAA in the cytosol. Citrate Lyase (EC 4.1.3.6), encoded by CLYBL. PMID 11741334. Closed in the default model.